Fatty acid activation in an organism or community that the file does not name
Subsystem of Recon2.2_FBC_trimmed_final (PhysiCelldFBA/dfba_sbml_models), a genome-scale metabolic model of an organism or community that the file does not name. It holds 17 reactions and 7 genes.
The model file names no subsystems; reactions are grouped by the subsystem or pathway that their identifiers have in BiGG, VMH, KEGG or MetaCyc, so a group may be only a fragment of its pathway.

- ATP(4-) + coenzyme A(4-) + palmitoleate → AMP(2-) + (E)-hexadec-2-enoyl-CoA(4-) + diphosphate(3-) in the cytoplasm. fatty-acid--CoA ligase (hexadecenoate), encoded by HGNC_24174 or HGNC_3569.
- ATP(4-) + coenzyme A(4-) + trans-vaccenate ⇌ AMP(2-) + (11E)-octadecenoyl-CoA(4-) + diphosphate(3-) in the cytoplasm. fatty-acid--CoA ligase, encoded by HGNC_3569.
- ATP(4-) + coenzyme A(4-) + elaidate ⇌ AMP(2-) + trans-2-octadecenoyl-CoA + diphosphate(3-) in the cytoplasm. fatty-acid--CoA ligase, encoded by HGNC_3569.
- ATP(4-) + coenzyme A(4-) + linoleate ⇌ AMP(2-) + linoleoyl-CoA + diphosphate(3-) in the cytoplasm. fatty-acid--CoA ligase (EC 6.2.1.3), encoded by HGNC_24174 or HGNC_3569 or HGNC_3570 or HGNC_3571.
- ATP(4-) + coenzyme A(4-) + gamma-linolenate ⇌ AMP(2-) + gamma-linolenoyl-CoA(4-) + diphosphate(3-) in the cytoplasm. fatty-acid--CoA ligase, encoded by HGNC_16496 or HGNC_16526 or HGNC_24174 or HGNC_3569 or HGNC_3570 or HGNC_3571.
- ATP(4-) + coenzyme A(4-) + alpha-linolenate ⇌ AMP(2-) + alpha-linolenoyl-CoA + diphosphate(3-) in the cytoplasm. fatty-acid--CoA ligase (EC 6.2.1.3), encoded by HGNC_3569.
- ATP(4-) + coenzyme A(4-) + all-cis-octadeca-6,9,12,15-tetraenoic acid ⇌ AMP(2-) + diphosphate(3-) + (6Z,9Z,12Z,15Z)-octadecatetraenoyl-CoA(4-) in the cytoplasm. fatty-acid--CoA ligase, encoded by HGNC_3569.
- ATP(4-) + coenzyme A(4-) + all-cis-icosa-8,11,14-trienoate ⇌ AMP(2-) + all-cis-icosa-8,11,14-trienoyl-CoA + diphosphate(3-) in the cytoplasm. fatty-acid--CoA ligase, encoded by HGNC_3569.
- ATP(4-) + coenzyme A(4-) + icosatetraenoic acid ⇌ AMP(2-) + (8Z,11Z,14Z,17Z)-icosatetraenoyl-CoA(4-) + diphosphate(3-) in the cytoplasm. fatty-acid--CoA ligase, encoded by HGNC_3569.
- ATP(4-) + coenzyme A(4-) + all-cis-5,8,11,14,17-icosapentaenoate ⇌ AMP(2-) + diphosphate(3-) + (5Z,8Z,11Z,14Z,17Z)-icosapentaenoyl-CoA(4-) in the cytoplasm. fatty-acid--CoA ligase, encoded by HGNC_3569 or HGNC_16496.
- all-cis-docosa-7,10,13,16-tetraenoic acid + ATP(4-) + coenzyme A(4-) ⇌ (7Z,10Z,13Z,16Z)-docosatetraenoyl-CoA(4-) + AMP(2-) + diphosphate(3-) in the cytoplasm. fatty-acid--CoA ligase, encoded by HGNC_3569.
- ATP(4-) + coenzyme A(4-) + (4Z,7Z,10Z,13Z,16Z)-docosa-4,7,10,13,16-pentaenoic acid ⇌ AMP(2-) + docosa-4,7,10,13,16-pentaenoyl coenzyme A + diphosphate(3-) in the cytoplasm. fatty-acid--CoA ligase, encoded by HGNC_3569.
- ATP(4-) + (7Z,10Z,13Z,16Z,19Z)-docosapentaenoic acid + coenzyme A(4-) ⇌ AMP(2-) + (7Z,10Z,13Z,16Z,19Z)-docosapentaenoyl-CoA(4-) + diphosphate(3-) in the cytoplasm. fatty-acid--CoA ligase, encoded by HGNC_3569.
- ATP(4-) + coenzyme A(4-) + pristanic acid → AMP(2-) + diphosphate(3-) + pristanoyl-CoA in the cytoplasm. fatty-acid--CoA ligase, encoded by HGNC_10996.
- arachidonate + ATP(4-) + coenzyme A(4-) → AMP(2-) + arachidonoyl-CoA(4-) + diphosphate(3-) in the cytoplasm. fatty-acid--CoA ligase (EC 6.2.1.15), encoded by HGNC_3570 or HGNC_3570 or HGNC_3569 or HGNC_3571 or HGNC_3571 or HGNC_16496 or HGNC_16496.
- ATP(4-) + coenzyme A(4-) + lignocerate → AMP(2-) + diphosphate(3-) + tetracosanoyl-CoA(4-) in the cytoplasm. fatty-acid--CoA ligase, encoded by HGNC_3569.
- ATP(4-) + coenzyme A(4-) + (15Z)-tetracosenoate → AMP(2-) + (15Z)-tetracosenoyl-CoA(4-) + diphosphate(3-) in the cytoplasm. fatty-acid--CoA ligase, encoded by HGNC_3569.